Metabolic pathways - Protaetiibacter larvae (part 4 of 5)
KEGG pathway lyk01100
Organism: Protaetiibacter larvae (Prokaryotes > Bacteria > Actinomycetota > Protaetiibacter)
Projected from a reference pathway through KEGG orthologs, so not all of it need apply to this organism.

Further reactions:
  GDP-mannose <=> GDP-4-dehydro-6-deoxy-D-mannose. GDP-mannose <=> GDP-4-dehydro-6-deoxy-D-mannose + H2O (R00888, EC 4.2.1.47). Catalysed by GDPmannose 4,6-dehydratase: FLP23_00440, FLP23_00445.
  1D-myo-Inositol 3-phosphate <=> myo-Inositol. 1D-myo-Inositol 3-phosphate + H2O <=> myo-Inositol + Orthophosphate (R01187, EC 3.1.3.25). Catalysed by myo-inositol-1(or 4)-monophosphatase: FLP23_01400.
  N4-Acetylaminobutanal <=> 4-Acetamidobutanoate. N4-Acetylaminobutanal + NAD+ + H2O <=> 4-Acetamidobutanoate + NADH + H+ (R05050, EC 1.2.1.3). Catalysed by aldehyde dehydrogenase (NAD+): FLP23_10005.
  1-Acyl-sn-glycerol 3-phosphate <=> Phosphatidate. Phosphatidate + CoA <=> 1-Acyl-sn-glycerol 3-phosphate + Acyl-CoA (R02241, EC 2.3.1.51). Catalysed by 1-acyl-sn-glycerol-3-phosphate acyltransferase: FLP23_01770, FLP23_03505, FLP23_08055.
  1,2-Diacyl-sn-glycerol <=> Triacylglycerol. Triacylglycerol + CoA <=> 1,2-Diacyl-sn-glycerol + Acyl-CoA (R02251, EC 2.3.1.20). Catalysed by wax synthase / diacylglycerol O-acyltransferase: FLP23_09690.
  2,5-Dioxopentanoate <=> 2-Oxoglutarate. 2,5-Dioxopentanoate + NADP+ + H2O <=> 2-Oxoglutarate + NADPH + H+ (R00264, EC 1.2.1.3). Catalysed by aldehyde dehydrogenase (NAD+): FLP23_10005.
  Phosphatidate <=> CDP-diacylglycerol. CTP + Phosphatidate <=> Diphosphate + CDP-diacylglycerol (R01799, EC 2.7.7.41). Catalysed by phosphatidate cytidylyltransferase: FLP23_11350.
  L-Arogenate <=> L-Phenylalanine. L-Arogenate <=> L-Phenylalanine + H2O + CO2 (R00691, EC 4.2.1.51). Catalysed by prephenate dehydratase: pheA.
  N-Acetyl-D-mannosamine <=> N-Acetylneuraminate. N-Acetylneuraminate + Orthophosphate <=> N-Acetyl-D-mannosamine + Phosphoenolpyruvate + H2O (R01804, EC 2.5.1.56). Catalysed by N-acetylneuraminate synthase: FLP23_10985.
  Sphingosine 1-phosphate <=> Ethanolamine phosphate. Sphingosine 1-phosphate <=> Ethanolamine phosphate + Hexadecenal (R06516, EC 4.1.2.27). Catalysed by sphinganine-1-phosphate aldolase: FLP23_06185.
  Betaine aldehyde <=> Betaine. Betaine aldehyde + NAD+ + H2O <=> Betaine + NADH + 2 H+ (R02565, EC 1.2.1.8). Catalysed by betaine-aldehyde dehydrogenase: FLP23_10280.
  Betaine aldehyde <=> Betaine. Betaine aldehyde + NADP+ + H2O <=> Betaine + NADPH + 2 H+ (R02566, EC 1.2.1.8). Catalysed by betaine-aldehyde dehydrogenase: FLP23_10280.
  UDP-N-acetyl-D-mannosamine <=> UDP-N-acetyl-D-mannosaminouronate. UDP-N-acetyl-D-mannosamine + 2 NAD+ + H2O <=> UDP-N-acetyl-D-mannosaminouronate + 2 NADH + 2 H+ (R03317, EC 1.1.1.336). Catalysed by UDP-N-acetyl-D-mannosaminuronic acid dehydrogenase: FLP23_00420.
  Hexadecanoic acid <=> Palmitoyl-CoA. ATP + Hexadecanoic acid + CoA <=> AMP + Palmitoyl-CoA + Diphosphate (R01280, EC 6.2.1.3). Catalysed by long-chain-fatty-acid---CoA ligase: FLP23_02530, FLP23_08045.
  D-Ribose 5-phosphate <=> 5-Phospho-alpha-D-ribose 1-diphosphate. ATP + D-Ribose 5-phosphate <=> AMP + 5-Phospho-alpha-D-ribose 1-diphosphate (R01049, EC 2.7.6.1). Catalysed by ribose-phosphate pyrophosphokinase: FLP23_05585.
  D-Ribose 5-phosphate + D-Glyceraldehyde 3-phosphate + L-Glutamine <=> Pyridoxal phosphate. D-Ribose 5-phosphate + D-Glyceraldehyde 3-phosphate + L-Glutamine <=> Pyridoxal phosphate + L-Glutamate + 3 H2O + Orthophosphate (R10089, EC 4.3.3.6). Catalysed by pyridoxal 5'-phosphate synthase pdxS subunit: pdxS (FLP23_09115); pyridoxal 5'-phosphate synthase pdxT subunit: pdxT (FLP23_09110).
  2-Oxoadipate <=> Glutaryl-CoA. 2-Oxoadipate + CoA + NAD+ <=> Glutaryl-CoA + CO2 + NADH + H+ (R01933, EC 1.2.1.-). Catalysed by dihydrolipoyl dehydrogenase: lpdA.
  Malonyl-[acyl-carrier protein] + Hexadecanoyl-[acp] <=> 3-Oxostearoyl-[acp]. Hexadecanoyl-[acp] + Malonyl-[acyl-carrier protein] <=> 3-Oxostearoyl-[acp] + Acyl-carrier protein + CO2 (R07762, EC 2.3.1.179). Catalysed by 3-oxoacyl-[acyl-carrier-protein] synthase II: fabF.
  3-Oxostearoyl-[acp] <=> (3R)-3-Hydroxyoctadecanoyl-[acyl-carrier protein]. 3-Oxostearoyl-[acp] + NADPH + H+ <=> (3R)-3-Hydroxyoctadecanoyl-[acyl-carrier protein] + NADP+ (R07763, EC 1.1.1.100). Catalysed by 3-oxoacyl-[acyl-carrier protein] reductase: FLP23_04950, FLP23_06415, FLP23_08600.
  Octanoic acid <=> [Lipoyl-carrier protein E2]-N6-octanoyl-L-lysine. ATP + Octanoic acid + Lipoyl-carrier protein E2 <=> [Lipoyl-carrier protein E2]-N6-octanoyl-L-lysine + AMP + Diphosphate (R12429, EC 6.3.1.20). Catalysed by lipoate---protein ligase: FLP23_02335.
  CoA <=> Acyl-carrier protein. CoA + Apo-[acyl-carrier protein] <=> Adenosine 3',5'-bisphosphate + Acyl-carrier protein (R01625, EC 2.7.8.7, 2.7.8.-). Catalysed by holo-[acyl-carrier protein] synthase: FLP23_04170; 4'-phosphopantetheinyl transferase: FLP23_10830.
  3-Oxopropanoate <=> beta-Alanine. beta-Alanine + 2-Oxoglutarate <=> 3-Oxopropanoate + L-Glutamate (R00908, EC 2.6.1.19, 2.6.1.55). Catalysed by 4-aminobutyrate aminotransferase / (S)-3-amino-2-methylpropionate transaminase / 5-aminovalerate transaminase: FLP23_10180, gabT; taurine---2-oxoglutarate transaminase: FLP23_11685.
  Propanoyl-CoA <=> Propanoyl phosphate. Propanoyl-CoA + Orthophosphate <=> Propanoyl phosphate + CoA (R00921, EC 2.3.1.8). Catalysed by phosphate acetyltransferase: FLP23_06560.
  Propanoyl-CoA <=> 2-Methylacetoacetyl-CoA. Propanoyl-CoA + Acetyl-CoA <=> CoA + 2-Methylacetoacetyl-CoA (R00927, EC 2.3.1.16). Catalysed by acetyl-CoA acyltransferase: FLP23_09210.
  Propanoyl-CoA <=> Enzyme N6-(S-propyldihydrolipoyl)lysine. Propanoyl-CoA + Enzyme N6-(dihydrolipoyl)lysine <=> CoA + Enzyme N6-(S-propyldihydrolipoyl)lysine (R10998, EC 2.3.1.168). Catalysed by 2-oxoisovalerate dehydrogenase E2 component (dihydrolipoyl transacylase): FLP23_02690.
  Fumarate <=> L-Aspartate. L-Aspartate <=> Fumarate + Ammonia (R00490, EC 4.3.1.1). Catalysed by aspartate ammonia-lyase: FLP23_09895.
  L-Glutamate <=> L-Glutamine. L-Glutamine + H2O <=> L-Glutamate + Ammonia (R00256, EC 3.5.1.2, 6.3.5.5). Catalysed by glutaminase: glsA (FLP23_06005), glsA (FLP23_06880); carbamoyl-phosphate synthase large subunit: carB; carbamoyl-phosphate synthase small subunit: carA; phosphoribosylformylglycinamidine synthase subunit PurQ / glutaminase: purQ.
  L-Glutamate <=> D-Glutamate (R00260, EC 5.1.1.3). Catalysed by glutamate racemase: FLP23_10930.
  2-Oxoglutarate <=> L-Glutamate. 2 L-Glutamate + NADP+ <=> L-Glutamine + 2-Oxoglutarate + NADPH + H+ (R00114, EC 1.4.1.13). Catalysed by glutamate synthase (NADPH) large chain: gltB; glutamate synthase (NADPH) small chain: FLP23_08815.
  L-Glutamate <=> (S)-1-Pyrroline-5-carboxylate. (S)-1-Pyrroline-5-carboxylate + NAD+ + 2 H2O <=> L-Glutamate + NADH + H+ (R00707, EC 1.2.1.88). Catalysed by RHH-type transcriptional regulator, proline utilization regulon repressor / proline dehydrogenase / delta 1-pyrroline-5-carboxylate dehydrogenase: FLP23_02490.
  L-erythro-4-Hydroxyglutamate <=> L-1-Pyrroline-3-hydroxy-5-carboxylate. L-1-Pyrroline-3-hydroxy-5-carboxylate + NAD+ + 2 H2O <=> L-erythro-4-Hydroxyglutamate + NADH + H+ (R04444, EC 1.2.1.88). Catalysed by RHH-type transcriptional regulator, proline utilization regulon repressor / proline dehydrogenase / delta 1-pyrroline-5-carboxylate dehydrogenase: FLP23_02490.
  L-erythro-4-Hydroxyglutamate <=> L-1-Pyrroline-3-hydroxy-5-carboxylate. L-1-Pyrroline-3-hydroxy-5-carboxylate + NADP+ + 2 H2O <=> L-erythro-4-Hydroxyglutamate + NADPH + H+ (R04445, EC 1.2.1.88). Catalysed by RHH-type transcriptional regulator, proline utilization regulon repressor / proline dehydrogenase / delta 1-pyrroline-5-carboxylate dehydrogenase: FLP23_02490.
  L-erythro-4-Hydroxyglutamate <=> L-4-Hydroxyglutamate semialdehyde. L-erythro-4-Hydroxyglutamate + NADH + H+ <=> L-4-Hydroxyglutamate semialdehyde + NAD+ + H2O (R05051, EC 1.2.1.88). Catalysed by RHH-type transcriptional regulator, proline utilization regulon repressor / proline dehydrogenase / delta 1-pyrroline-5-carboxylate dehydrogenase: FLP23_02490.
  Glyoxylate <=> Glycolate. Glycolate + Acceptor <=> Glyoxylate + Reduced acceptor (R00476, EC 1.1.99.14). Catalysed by glycolate dehydrogenase FAD-linked subunit: FLP23_09820.
  Glycine <=> L-Threonine. L-Threonine <=> Glycine + Acetaldehyde (R00751, EC 4.1.2.48). Catalysed by threonine aldolase: FLP23_02525.
  Pyruvate <=> (S)-Lactate. (S)-Lactate + 2 Ferricytochrome c <=> Pyruvate + 2 Ferrocytochrome c + 2 H+ (R00196, EC 1.1.2.3). Catalysed by L-lactate dehydrogenase (cytochrome): FLP23_04990.
  Acetate <=> Acetyl adenylate. ATP + Acetate <=> Diphosphate + Acetyl adenylate (R00316, EC 6.2.1.1). Catalysed by acetyl-CoA synthetase: acs.
  Acetyl adenylate <=> Acetyl-CoA. Acetyl adenylate + CoA <=> AMP + Acetyl-CoA (R00236, EC 6.2.1.1). Catalysed by acetyl-CoA synthetase: acs.
  Acetaldehyde <=> Acetate. Acetaldehyde + NAD+ + H2O <=> Acetate + NADH + H+ (R00710, EC 1.2.1.3). Catalysed by aldehyde dehydrogenase (NAD+): FLP23_10005.
  Pyruvate <=> Acetyl-CoA. Pyruvate + CoA + NAD+ <=> Acetyl-CoA + CO2 + NADH + H+ (R00209, EC 1.2.1.104). Catalysed by pyruvate dehydrogenase E1 component: aceE (FLP23_09470); dihydrolipoyl dehydrogenase: lpdA; pyruvate dehydrogenase E2 component (dihydrolipoyllysine-residue acetyltransferase): sucB (FLP23_09345).
  Pyruvate <=> (S)-Lactate. (S)-Lactate + NAD+ <=> Pyruvate + NADH + H+ (R00703, EC 1.1.1.27). Catalysed by L-lactate dehydrogenase: FLP23_07815.
  D-Alanine <=> D-Alanyl-D-alanine. ATP + 2 D-Alanine <=> ADP + Orthophosphate + D-Alanyl-D-alanine (R01150, EC 6.3.2.4). Catalysed by D-alanine-D-alanine ligase: FLP23_02800, FLP23_11850.
  Pyruvate <=> Mercaptopyruvate. Mercaptopyruvate + Thioredoxin <=> Hydrogen sulfide + Pyruvate + Thioredoxin disulfide (R03105, EC 2.8.1.2). Catalysed by thiosulfate/3-mercaptopyruvate sulfurtransferase: FLP23_05140, FLP23_05155, FLP23_05205, FLP23_05260, FLP23_09180.
  L-Cysteine + [Enzyme]-cysteine <=> [Enzyme]-S-sulfanylcysteine. [Enzyme]-cysteine + L-Cysteine <=> [Enzyme]-S-sulfanylcysteine + L-Alanine (R07460, EC 2.8.1.7). Catalysed by cysteine desulfurase: FLP23_09780, FLP23_11245.
  Taurine <=> Sulfoacetaldehyde. Taurine + 2-Oxoglutarate <=> Sulfoacetaldehyde + L-Glutamate (R01684, EC 2.6.1.55). Catalysed by taurine---2-oxoglutarate transaminase: FLP23_11685.
  Phosphoenolpyruvate <=> Pyruvate. Nucleoside triphosphate + Pyruvate <=> NDP + Phosphoenolpyruvate (R02320, EC 2.7.1.40). Catalysed by pyruvate kinase: pyk.
  Oxaloacetate <=> L-Aspartate. L-Aspartate + H2O + Oxygen <=> Oxaloacetate + Ammonia + Hydrogen peroxide (R00357, EC 1.4.3.16). Catalysed by L-aspartate oxidase: nadB.
  2-Oxoglutarate <=> Succinyl-CoA. 2-Oxoglutarate + CoA + NAD+ <=> Succinyl-CoA + CO2 + NADH + H+ (R08549, EC 1.2.1.105). Catalysed by dihydrolipoyl dehydrogenase: lpdA; multifunctional 2-oxoglutarate metabolism enzyme: FLP23_10665.
  D-Glutamate <=> D-Glutamine. D-Glutamine + H2O <=> D-Glutamate + Ammonia (R01579, EC 3.5.1.2). Catalysed by glutaminase: glsA; phosphoribosylformylglycinamidine synthase subunit PurQ / glutaminase: purQ.
  2-Hydroxy-6-oxoocta-2,4,7-trienoate <=> 3-Vinylcatechol. 3-Vinylcatechol + Oxygen <=> 2-Hydroxy-6-oxoocta-2,4,7-trienoate (R05404, EC 1.13.11.2). Catalysed by catechol 2,3-dioxygenase: FLP23_03395.
  (S)-3-Hydroxyisobutyrate <=> (S)-Methylmalonate semialdehyde. (S)-3-Hydroxyisobutyrate + NAD+ <=> (S)-Methylmalonate semialdehyde + NADH + H+ (R05066, EC 1.1.1.31). Catalysed by 3-hydroxyisobutyrate dehydrogenase: FLP23_11825.
  (S)-Methylmalonate semialdehyde <=> Propanoyl-CoA. (S)-Methylmalonate semialdehyde + CoA + NAD+ <=> Propanoyl-CoA + CO2 + NADH + H+ (R00935, EC 1.2.1.27). Catalysed by malonate-semialdehyde dehydrogenase (acetylating) / methylmalonate-semialdehyde dehydrogenase: FLP23_05970.
  (S)-Methylmalonate semialdehyde <=> Methylmalonate. (S)-Methylmalonate semialdehyde + NAD+ + H2O <=> Methylmalonate + NADH + H+ (R03869, EC 1.2.1.3). Catalysed by aldehyde dehydrogenase (NAD+): FLP23_10005.
  (S)-Methylmalonate semialdehyde <=> L-3-Aminoisobutanoate. L-3-Aminoisobutanoate + 2-Oxoglutarate <=> (S)-Methylmalonate semialdehyde + L-Glutamate (R04188, EC 2.6.1.22). Catalysed by 4-aminobutyrate aminotransferase / (S)-3-amino-2-methylpropionate transaminase / 5-aminovalerate transaminase: FLP23_10180, gabT.
  2-Methylpropanoyl-CoA <=> [Dihydrolipoyllysine-residue (2-methylpropanoyl)transferase] S-(2-methylpropanoyl)dihydrolipoyllysine. 2-Methylpropanoyl-CoA + Enzyme N6-(dihydrolipoyl)lysine <=> CoA + [Dihydrolipoyllysine-residue (2-methylpropanoyl)transferase] S-(2-methylpropanoyl)dihydrolipoyllysine (R02662, EC 2.3.1.168). Catalysed by 2-oxoisovalerate dehydrogenase E2 component (dihydrolipoyl transacylase): FLP23_02690.
  2-Phenylacetamide <=> Phenylacetic acid. 2-Phenylacetamide + H2O <=> Phenylacetic acid + Ammonia (R02540, EC 3.5.1.4). Catalysed by amidase: FLP23_06935, FLP23_10515.
  L-Phenylalanine <=> 2-Phenylacetamide. L-Phenylalanine + Oxygen <=> 2-Phenylacetamide + CO2 (R00698, EC 1.11.1.21). Catalysed by catalase-peroxidase: katG (FLP23_00225).
  Mandelonitrile <=> Prunasin. Prunasin + H2O <=> Mandelonitrile + D-Glucose (R02558, EC 3.2.1.21). Catalysed by beta-glucosidase: FLP23_06890, FLP23_10505; beta-glucosidase: FLP23_01055, FLP23_02305, FLP23_10475.
  Prunasin <=> Amygdalin. Prunasin + D-Glucose <=> Amygdalin + H2O (R02985, EC 3.2.1.21). Catalysed by beta-glucosidase: FLP23_06890, FLP23_10505; beta-glucosidase: FLP23_01055, FLP23_02305, FLP23_10475.
  Quercetin <=> Isoquercitrin. Isoquercitrin + H2O <=> Quercetin + beta-D-Glucose (R13065, EC 3.2.1.21). Catalysed by beta-glucosidase: FLP23_06890, FLP23_10505; beta-glucosidase: FLP23_01055, FLP23_02305, FLP23_10475.
  4-Coumaryl alcohol <=> p-Hydroxyphenyl lignin (R04007, EC 1.11.1.21). Catalysed by catalase-peroxidase: katG.
  Coniferyl alcohol <=> Guaiacyl lignin (R02596, EC 1.11.1.21). Catalysed by catalase-peroxidase: katG.
  Sinapyl alcohol <=> Syringyl lignin (R03919, EC 1.11.1.21). Catalysed by catalase-peroxidase: katG.
  Itaconate <=> Itaconyl-CoA. ATP + Itaconate + CoA <=> ADP + Orthophosphate + Itaconyl-CoA (R02404, EC 6.2.1.5). Catalysed by succinyl-CoA synthetase alpha subunit: sucD; succinyl-CoA synthetase beta subunit: sucC.
  D-Fructose 6-phosphate <=> D-Fructose 1,6-bisphosphate. Diphosphate + D-Fructose 6-phosphate <=> Orthophosphate + D-Fructose 1,6-bisphosphate (R00764, EC 2.7.1.90). Catalysed by ATP-dependent phosphofructokinase / diphosphate-dependent phosphofructokinase: FLP23_03170.
  GTP <=> Guanosine 3'-diphosphate 5'-triphosphate. ATP + GTP <=> AMP + Guanosine 3'-diphosphate 5'-triphosphate (R00429, EC 2.7.6.5). Catalysed by GTP diphosphokinase / guanosine-3',5'-bis(diphosphate) 3'-diphosphatase: FLP23_09060.
  Guanosine 3',5'-bis(diphosphate) <=> GDP. Guanosine 3',5'-bis(diphosphate) + H2O <=> GDP + Diphosphate (R00336, EC 3.1.7.2). Catalysed by GTP diphosphokinase / guanosine-3',5'-bis(diphosphate) 3'-diphosphatase: FLP23_09060.
  GDP <=> GTP. GTP + Pyruvate <=> GDP + Phosphoenolpyruvate (R00430, EC 2.7.1.40). Catalysed by pyruvate kinase: pyk.
  Guanine <=> GMP. GMP + Diphosphate <=> Guanine + 5-Phospho-alpha-D-ribose 1-diphosphate (R01229, EC 2.4.2.8). Catalysed by hypoxanthine phosphoribosyltransferase: hpt (FLP23_03590).
  Xanthine <=> Xanthosine 5'-phosphate. Xanthosine 5'-phosphate + Diphosphate <=> Xanthine + 5-Phospho-alpha-D-ribose 1-diphosphate (R02142, EC 2.4.2.8). Catalysed by hypoxanthine phosphoribosyltransferase: hpt.
  Xanthosine 5'-phosphate <=> Xanthosine. Xanthosine 5'-phosphate + H2O <=> Xanthosine + Orthophosphate (R02719, EC 3.1.3.5). Catalysed by 5'-nucleotidase: FLP23_03250.
  Xanthosine <=> Xanthine. Xanthosine + Orthophosphate <=> Xanthine + alpha-D-Ribose 1-phosphate (R02297, EC 2.4.2.1). Catalysed by purine-nucleoside phosphorylase: FLP23_00610.
  dGTP <=> dGMP. dGTP + H2O <=> dGMP + Diphosphate (R01855, EC 3.6.1.-). Catalysed by XTP/dITP diphosphohydrolase: rdgB (FLP23_10920).
  dGTP <=> Deoxyguanosine. dGTP + H2O <=> Deoxyguanosine + Triphosphate (R01856, EC 3.1.5.1). Catalysed by dGTPase: FLP23_09645.
  Deoxyguanosine <=> dGMP. dGMP + H2O <=> Deoxyguanosine + Orthophosphate (R01968, EC 3.1.3.5). Catalysed by 5'-nucleotidase: FLP23_03250.
  Deoxyguanosine <=> Guanine. Deoxyguanosine + Orthophosphate <=> Guanine + 2-Deoxy-D-ribose 1-phosphate (R01969, EC 2.4.2.1). Catalysed by purine-nucleoside phosphorylase: FLP23_00610.
  Tetrahydrofolate <=> 10-Formyltetrahydrofolate. 10-Formyltetrahydrofolate + H2O <=> Formate + Tetrahydrofolate (R00944, EC 3.5.1.10). Catalysed by formyltetrahydrofolate deformylase: purU (FLP23_04485).
  Folinic acid <=> 5,10-Methenyltetrahydrofolate. ATP + Folinic acid + H+ <=> ADP + Orthophosphate + 5,10-Methenyltetrahydrofolate (R02301, EC 6.3.3.2). Catalysed by 5-formyltetrahydrofolate cyclo-ligase: FLP23_04880.
  Tetrahydrofolate <=> 10-Formyltetrahydrofolate. L-Methionyl-tRNA + 10-Formyltetrahydrofolate <=> Tetrahydrofolate + N-Formylmethionyl-tRNA (R03940, EC 2.1.2.9). Catalysed by methionyl-tRNA formyltransferase: fmt (FLP23_08900).
  Tetrahydrofolate <=> 5,10-Methenyltetrahydrofolate. 5'-Phosphoribosylglycinamide + 5,10-Methenyltetrahydrofolate + H2O <=> 5'-Phosphoribosyl-N-formylglycinamide + Tetrahydrofolate (R04326, EC 2.1.2.2). Catalysed by phosphoribosylglycinamide formyltransferase 1: FLP23_04355.
  L-Methionine <=> Methanethiol. O-Acetyl-L-homoserine + Methanethiol <=> L-Methionine + Acetate (R00651, EC 2.5.1.49). Catalysed by O-acetylhomoserine (thiol)-lyase: FLP23_05275, FLP23_10585.
  Thiosulfate <=> Sulfite. Thiosulfate + Cyanide ion <=> Sulfite + Thiocyanate (R01931, EC 2.8.1.1). Catalysed by thiosulfate/3-mercaptopyruvate sulfurtransferase: FLP23_05140, FLP23_05155, FLP23_05205, FLP23_05260, FLP23_09180.
  Adenylyl sulfate <=> P1,P4-Bis(5'-adenosyl)tetraphosphate. Adenylyl sulfate + ATP <=> Sulfate + P1,P4-Bis(5'-adenosyl)tetraphosphate (R01618, EC 2.7.7.53). Catalysed by ATP adenylyltransferase: FLP23_09120.
  Adenosine <=> Adenine. Adenosine + Orthophosphate <=> Adenine + alpha-D-Ribose 1-phosphate (R01561, EC 2.4.2.1). Catalysed by purine-nucleoside phosphorylase: FLP23_00610.
  AMP <=> Adenine. AMP + Diphosphate <=> Adenine + 5-Phospho-alpha-D-ribose 1-diphosphate (R00190, EC 2.4.2.7). Catalysed by adenine phosphoribosyltransferase: FLP23_07845.
  P1,P4-Bis(5'-adenosyl)tetraphosphate <=> ADP. ADP + ATP <=> Orthophosphate + P1,P4-Bis(5'-adenosyl)tetraphosphate (R00126, EC 2.7.7.53). Catalysed by ATP adenylyltransferase: FLP23_09120.
  3',5'-Cyclic AMP <=> AMP. 3',5'-Cyclic AMP + H2O <=> AMP (R00191, EC 3.1.4.53). Catalysed by 3',5'-cyclic-AMP phosphodiesterase: FLP23_11405.
  dATP <=> dADP. dATP + Pyruvate <=> dADP + Phosphoenolpyruvate (R01138, EC 2.7.1.40). Catalysed by pyruvate kinase: pyk.
  dADP <=> dAMP. ATP + dAMP <=> ADP + dADP (R01547, EC 2.7.4.3). Catalysed by adenylate kinase: FLP23_04095.
  dAMP <=> Deoxyadenosine. dAMP + H2O <=> Deoxyadenosine + Orthophosphate (R02088, EC 3.1.3.5). Catalysed by 5'-nucleotidase: FLP23_03250.
  Deoxyadenosine <=> Deoxyinosine. Deoxyadenosine + H2O <=> Deoxyinosine + Ammonia (R02556, EC 3.5.4.4). Catalysed by adenosine deaminase: FLP23_00630.
  Deoxyadenosine <=> Adenine. Deoxyadenosine + Orthophosphate <=> Adenine + 2-Deoxy-D-ribose 1-phosphate (R02557, EC 2.4.2.1). Catalysed by purine-nucleoside phosphorylase: FLP23_00610.
  Methanesulfonic acid <=> Sulfite. Methanesulfonic acid + Reduced FMN + Oxygen <=> FMN + Sulfite + H2O + Formaldehyde (R10206, EC 1.14.14.34, 1.14.14.5). Catalysed by FMN reductase: msuE (FLP23_05045), FLP23_07365.
  1-(5'-Phosphoribosyl)-5-amino-4-imidazolecarboxamide <=> 5-Amino-4-imidazolecarboxyamide. 1-(5'-Phosphoribosyl)-5-amino-4-imidazolecarboxamide + Diphosphate <=> 5-Amino-4-imidazolecarboxyamide + 5-Phospho-alpha-D-ribose 1-diphosphate (R04378, EC 2.4.2.7). Catalysed by adenine phosphoribosyltransferase: FLP23_07845.
  Hypoxanthine <=> Deoxyinosine. Deoxyinosine + Orthophosphate <=> Hypoxanthine + 2-Deoxy-D-ribose 1-phosphate (R02748, EC 2.4.2.1). Catalysed by purine-nucleoside phosphorylase: FLP23_00610.
  IMP <=> Hypoxanthine. IMP + Diphosphate <=> Hypoxanthine + 5-Phospho-alpha-D-ribose 1-diphosphate (R01132, EC 2.4.2.8). Catalysed by hypoxanthine phosphoribosyltransferase: hpt.
  IMP <=> GMP. IMP + Ammonia + NADP+ <=> GMP + NADPH + H+ (R01134, EC 1.7.1.7). Catalysed by GMP reductase: FLP23_10660.
  Dimethylallyl diphosphate <=> tRNA containing 6-isopentenyladenosine. Dimethylallyl diphosphate + tRNA adenine <=> Diphosphate + tRNA containing 6-isopentenyladenosine (R01122, EC 2.5.1.75). Catalysed by tRNA dimethylallyltransferase: miaA (FLP23_07525).
  3-Methyl-2-oxobutanoic acid <=> [Dihydrolipoyllysine-residue (2-methylpropanoyl)transferase] S-(2-methylpropanoyl)dihydrolipoyllysine. 3-Methyl-2-oxobutanoic acid + Enzyme N6-(lipoyl)lysine <=> [Dihydrolipoyllysine-residue (2-methylpropanoyl)transferase] S-(2-methylpropanoyl)dihydrolipoyllysine + CO2 (R01701, EC 1.2.4.4). Catalysed by 2-oxoisovalerate dehydrogenase E1 component subunit alpha: FLP23_02700; 2-oxoisovalerate dehydrogenase E1 component subunit beta: FLP23_02695.
  2-Oxobutanoate <=> 2-(alpha-Hydroxypropyl)thiamine diphosphate. 2-Oxobutanoate + Thiamin diphosphate <=> 2-(alpha-Hydroxypropyl)thiamine diphosphate + CO2 (R10996, EC 1.2.4.4). Catalysed by 2-oxoisovalerate dehydrogenase E1 component subunit alpha: FLP23_02700; 2-oxoisovalerate dehydrogenase E1 component subunit beta: FLP23_02695.
  2-(alpha-Hydroxypropyl)thiamine diphosphate <=> Enzyme N6-(S-propyldihydrolipoyl)lysine. 2-(alpha-Hydroxypropyl)thiamine diphosphate + Enzyme N6-(lipoyl)lysine <=> Enzyme N6-(S-propyldihydrolipoyl)lysine + Thiamin diphosphate (R10997, EC 1.2.4.4). Catalysed by 2-oxoisovalerate dehydrogenase E1 component subunit alpha: FLP23_02700; 2-oxoisovalerate dehydrogenase E1 component subunit beta: FLP23_02695.
  (S)-3-Methyl-2-oxopentanoic acid <=> [Dihydrolipoyllysine-residue (2-methylpropanoyl)transferase] S-(2-methylbutanoyl)dihydrolipoyllysine. (S)-3-Methyl-2-oxopentanoic acid + Enzyme N6-(lipoyl)lysine <=> [Dihydrolipoyllysine-residue (2-methylpropanoyl)transferase] S-(2-methylbutanoyl)dihydrolipoyllysine + CO2 (R04225, EC 1.2.4.4). Catalysed by 2-oxoisovalerate dehydrogenase E1 component subunit alpha: FLP23_02700; 2-oxoisovalerate dehydrogenase E1 component subunit beta: FLP23_02695.
  (S)-2-Methylbutanoyl-CoA <=> [Dihydrolipoyllysine-residue (2-methylpropanoyl)transferase] S-(2-methylbutanoyl)dihydrolipoyllysine. (S)-2-Methylbutanoyl-CoA + Enzyme N6-(dihydrolipoyl)lysine <=> CoA + [Dihydrolipoyllysine-residue (2-methylpropanoyl)transferase] S-(2-methylbutanoyl)dihydrolipoyllysine (R03174, EC 2.3.1.168). Catalysed by 2-oxoisovalerate dehydrogenase E2 component (dihydrolipoyl transacylase): FLP23_02690.
  alpha-D-Glucose <=> D-Fructose (R00878, EC 5.3.1.5). Catalysed by xylose isomerase: FLP23_01100.
  D-Fructose <=> D-Fructose 6-phosphate. ATP + D-Fructose <=> ADP + D-Fructose 6-phosphate (R00760, EC 2.7.1.4). Catalysed by fructokinase: FLP23_11090.
  D-Fructose 1-phosphate <=> Glycerone phosphate. D-Fructose 1-phosphate <=> Glycerone phosphate + D-Glyceraldehyde (R02568, EC 4.1.2.13). Catalysed by fructose-bisphosphate aldolase, class II: fbaA.
  alpha-D-Glucose <=> beta-D-Glucose (R01602, EC 5.1.3.3). Catalysed by aldose 1-epimerase: FLP23_04505, FLP23_04510.
  beta-D-Glucose <=> beta-D-Glucose 6-phosphate. ATP + beta-D-Glucose <=> ADP + beta-D-Glucose 6-phosphate (R01600, EC 2.7.1.2). Catalysed by glucokinase: FLP23_04460, FLP23_08050.
  beta-D-Glucose <=> beta-D-Glucose 6-phosphate. Polyphosphate + beta-D-Glucose <=> Polyphosphate + beta-D-Glucose 6-phosphate (R02187, EC 2.7.1.63). Catalysed by polyphosphate glucokinase: FLP23_09420.
  CTP <=> CMP. CTP + H2O <=> CMP + Diphosphate (R00515, EC 3.6.1.-). Catalysed by nucleoside triphosphate pyrophosphatase: FLP23_00580.
  CMP <=> Cytidine. CMP + H2O <=> Cytidine + Orthophosphate (R00511, EC 3.1.3.5). Catalysed by 5'-nucleotidase: FLP23_03250.
  Cytidine <=> Uridine. Cytidine + H2O <=> Uridine + Ammonia (R01878, EC 3.5.4.5). Catalysed by cytidine deaminase: FLP23_00645.
  Uracil <=> Pseudouridine 5'-phosphate. Uracil + D-Ribose 5-phosphate <=> Pseudouridine 5'-phosphate + H2O (R01055, EC 4.2.1.70). Catalysed by pseudouridylate synthase: FLP23_01760.
  CMP <=> Cytidine. ATP + Cytidine <=> ADP + CMP (R00513, EC 2.7.1.48). Catalysed by uridine kinase: FLP23_10065.
  CMP <=> Cytidine. UTP + Cytidine <=> UDP + CMP (R00516). Catalysed by uridine kinase: FLP23_10065.
  CMP <=> Cytidine. GTP + Cytidine <=> GDP + CMP (R00517, EC 2.7.1.48). Catalysed by uridine kinase: FLP23_10065.
  CMP <=> Cytidine. dATP + Cytidine <=> dADP + CMP (R01548). Catalysed by uridine kinase: FLP23_10065.
  CMP <=> Cytidine. dGTP + Cytidine <=> dGDP + CMP (R02091). Catalysed by uridine kinase: FLP23_10065.
  CMP <=> Cytidine. dCTP + Cytidine <=> dCDP + CMP (R02371). Catalysed by uridine kinase: FLP23_10065.
  CMP <=> Cytidine. dUTP + Cytidine <=> dUDP + CMP (R02372). Catalysed by uridine kinase: FLP23_10065.
  CDP <=> CMP. ATP + CMP <=> ADP + CDP (R00512, EC 2.7.4.25). Catalysed by CMP/dCMP kinase: cmk (FLP23_07795).
  dCTP <=> dUTP. dCTP + H2O <=> dUTP + Ammonia (R02325, EC 3.5.4.13). Catalysed by dCTP deaminase: FLP23_02610.
  dUDP <=> dUMP. ATP + dUMP <=> ADP + dUDP (R02098, EC 2.7.4.9). Catalysed by dTMP kinase: tmk.
  L-Serine <=> L-Cysteine. L-Serine + Hydrogen sulfide <=> L-Cysteine + H2O (R00891, EC 4.2.1.22). Catalysed by cystathionine beta-synthase: FLP23_01130.
  L-Serine <=> 5,10-Methylenetetrahydromethanopterin. L-Serine + 5,6,7,8-Tetrahydromethanopterin <=> 5,10-Methylenetetrahydromethanopterin + Glycine + H2O (R09099, EC 2.1.2.1). Catalysed by glycine hydroxymethyltransferase: FLP23_04495.
  Chitobiose <=> N-Acetyl-D-glucosamine. Chitobiose + H2O <=> 2 N-Acetyl-D-glucosamine (R00022, EC 3.2.1.52). Catalysed by beta-N-acetylhexosaminidase: FLP23_04455, FLP23_07055.
  Uroporphyrinogen I <=> Coproporphyrinogen I. Uroporphyrinogen I <=> Coproporphyrinogen I + 4 CO2 (R04972, EC 4.1.1.37). Catalysed by uroporphyrinogen decarboxylase: hemE.
  Heme <=> Heme O. Heme + H2O + trans,trans-Farnesyl diphosphate <=> Heme O + Diphosphate (R07411, EC 2.5.1.141). Catalysed by heme o synthase: FLP23_08660.
  Heme O <=> Heme A. Heme O + H2O + 2 Acceptor <=> Heme A + 2 Reduced acceptor (R07412, EC 1.17.99.9). Catalysed by heme a synthase: FLP23_08655.
  Heme <=> Biliverdin. Heme + 6 Reduced ferredoxin + 3 Oxygen + 6 H+ <=> Biliverdin + Fe2+ + CO + 6 Oxidized ferredoxin + 3 H2O (R11579, EC 1.14.15.20). Catalysed by heme oxygenase (biliverdin-producing, ferredoxin): FLP23_02630.
  Hydroxyproline <=> L-1-Pyrroline-3-hydroxy-5-carboxylate. Hydroxyproline + NAD+ <=> L-1-Pyrroline-3-hydroxy-5-carboxylate + NADH + H+ (R03291, EC 1.5.1.2). Catalysed by pyrroline-5-carboxylate reductase: proC.
  Hydroxyproline <=> L-1-Pyrroline-3-hydroxy-5-carboxylate. Hydroxyproline + NADP+ <=> L-1-Pyrroline-3-hydroxy-5-carboxylate + NADPH + H+ (R03293, EC 1.5.1.2). Catalysed by pyrroline-5-carboxylate reductase: proC.
  alpha-D-Ribose 1-phosphate <=> D-Ribose 5-phosphate (R01057, EC 5.4.2.2). Catalysed by phosphoglucomutase: FLP23_02280.
  UMP <=> UTP. UTP + H2O <=> UMP + Diphosphate (R00662, EC 3.6.1.-). Catalysed by nucleoside triphosphate pyrophosphatase: FLP23_00580.
  UMP <=> Uridine. UMP + H2O <=> Uridine + Orthophosphate (R00963, EC 3.1.3.5). Catalysed by 5'-nucleotidase: FLP23_03250.
  UMP <=> Uracil. UMP + Diphosphate <=> Uracil + 5-Phospho-alpha-D-ribose 1-diphosphate (R00966, EC 2.4.2.9). Catalysed by uracil phosphoribosyltransferase: FLP23_01735; pyrimidine operon attenuation protein / uracil phosphoribosyltransferase: pyrR (FLP23_08960).
  UMP <=> Uridine. UTP + Uridine <=> UDP + UMP (R00967). Catalysed by uridine kinase: FLP23_10065.
  UMP <=> Uridine. GTP + Uridine <=> GDP + UMP (R00968, EC 2.7.1.48). Catalysed by uridine kinase: FLP23_10065.
  UMP <=> Uridine. ITP + Uridine <=> IDP + UMP (R00970). Catalysed by uridine kinase: FLP23_10065.
  UMP <=> Uridine. dGTP + Uridine <=> dGDP + UMP (R01880). Catalysed by uridine kinase: FLP23_10065.
  UMP <=> Uridine. dTTP + Uridine <=> dTDP + UMP (R02097). Catalysed by uridine kinase: FLP23_10065.
  UMP <=> Uridine. dCTP + Uridine <=> dCDP + UMP (R02327). Catalysed by uridine kinase: FLP23_10065.
  UMP <=> Uridine. dUTP + Uridine <=> dUDP + UMP (R02332). Catalysed by uridine kinase: FLP23_10065.
  Thiamin diphosphate <=> Thiamin monophosphate. Thiamin diphosphate + H2O <=> Thiamin monophosphate + Orthophosphate (R00615, EC 3.6.1.-). Catalysed by ribosome biogenesis GTPase / thiamine phosphate phosphatase: rsgA.
  Thiamin diphosphate <=> Thiamin triphosphate. Thiamin diphosphate + ADP <=> Thiamin triphosphate + AMP (R11319, EC 2.7.4.3). Catalysed by adenylate kinase: FLP23_04095.
  Inositol 1-phosphate <=> myo-Inositol. Inositol 1-phosphate + H2O <=> myo-Inositol + Orthophosphate (R01185, EC 3.1.3.25). Catalysed by myo-inositol-1(or 4)-monophosphatase: FLP23_01400.
  2-Polyprenyl-6-methoxy-1,4-benzoquinone <=> 2-Polyprenyl-3-methyl-6-methoxy-1,4-benzoquinone. 2-Polyprenyl-6-methoxy-1,4-benzoquinone + S-Adenosyl-L-methionine <=> 2-Polyprenyl-3-methyl-6-methoxy-1,4-benzoquinone + S-Adenosyl-L-homocysteine (R08774). Catalysed by demethylmenaquinone methyltransferase / 2-methoxy-6-polyprenyl-1,4-benzoquinol methylase: FLP23_01550.
  meso-2,6-Diaminoheptanedioate <=> UDP-N-acetylmuramoyl-L-alanyl-gamma-D-glutamyl-meso-2,6-diaminopimelate. ATP + UDP-N-acetylmuramoyl-L-alanyl-D-glutamate + meso-2,6-Diaminoheptanedioate <=> ADP + Orthophosphate + UDP-N-acetylmuramoyl-L-alanyl-gamma-D-glutamyl-meso-2,6-diaminopimelate (R02788, EC 6.3.2.13). Catalysed by UDP-N-acetylmuramoyl-L-alanyl-D-glutamate--2,6-diaminopimelate ligase: FLP23_08105.
  UDP-N-acetylmuramoyl-L-alanyl-gamma-D-glutamyl-meso-2,6-diaminopimelate <=> UDP-N-acetylmuramoyl-L-alanyl-D-glutamyl-6-carboxy-L-lysyl-D-alanyl-D-alanine. ATP + UDP-N-acetylmuramoyl-L-alanyl-gamma-D-glutamyl-meso-2,6-diaminopimelate + D-Alanyl-D-alanine <=> ADP + Orthophosphate + UDP-N-acetylmuramoyl-L-alanyl-D-glutamyl-6-carboxy-L-lysyl-D-alanyl-D-alanine (R04617, EC 6.3.2.10). Catalysed by UDP-N-acetylmuramoyl-tripeptide--D-alanyl-D-alanine ligase: FLP23_08110.
  UDP-N-acetylmuramoyl-L-alanyl-D-glutamyl-6-carboxy-L-lysyl-D-alanyl-D-alanine <=> Undecaprenyl-diphospho-N-acetylmuramoyl-L-alanyl-D-glutamyl-meso-2,6-diaminopimeloyl-D-alanyl-D-alanine. UDP-N-acetylmuramoyl-L-alanyl-D-glutamyl-6-carboxy-L-lysyl-D-alanyl-D-alanine + di-trans,poly-cis-Undecaprenyl phosphate <=> UMP + Undecaprenyl-diphospho-N-acetylmuramoyl-L-alanyl-D-glutamyl-meso-2,6-diaminopimeloyl-D-alanyl-D-alanine (R05630, EC 2.7.8.13). Catalysed by phospho-N-acetylmuramoyl-pentapeptide-transferase: FLP23_08115.
  Undecaprenyl-diphospho-N-acetylmuramoyl-L-alanyl-D-glutamyl-meso-2,6-diaminopimeloyl-D-alanyl-D-alanine <=> Undecaprenyl-diphospho-N-acetylmuramoyl-(N-acetylglucosamine)-L-alanyl-D-glutamyl-meso-2,6-diaminopimeloyl-D-alanyl-D-alanine. Undecaprenyl-diphospho-N-acetylmuramoyl-L-alanyl-D-glutamyl-meso-2,6-diaminopimeloyl-D-alanyl-D-alanine + UDP-N-acetyl-alpha-D-glucosamine <=> Undecaprenyl-diphospho-N-acetylmuramoyl-(N-acetylglucosamine)-L-alanyl-D-glutamyl-meso-2,6-diaminopimeloyl-D-alanyl-D-alanine + UDP (R05032, EC 2.4.1.227). Catalysed by UDP-N-acetylglucosamine--N-acetylmuramyl-(pentapeptide) pyrophosphoryl-undecaprenol N-acetylglucosamine transferase: FLP23_08130.
  Sucrose <=> D-Glucose + D-Fructose. Sucrose + H2O <=> D-Fructose + D-Glucose (R00801, EC 3.2.1.20). Catalysed by alpha-glucosidase: FLP23_01385, FLP23_01390, FLP23_07035.
  UDP-glucose <=> alpha,alpha'-Trehalose 6-phosphate. UDP-glucose + alpha-D-Glucose 6-phosphate <=> UDP + alpha,alpha'-Trehalose 6-phosphate (R02737, EC 2.4.1.15). Catalysed by trehalose 6-phosphate synthase: FLP23_00045.
  alpha,alpha'-Trehalose 6-phosphate <=> alpha,alpha-Trehalose. alpha,alpha'-Trehalose 6-phosphate + H2O <=> alpha,alpha-Trehalose + Orthophosphate (R02778, EC 3.1.3.12). Catalysed by trehalose 6-phosphate phosphatase: otsB (FLP23_00040).
